iPSC_DA (opencobra/cobratoolbox): Glutathione metabolism
Organism: Homo sapiens
6 reactions and 11 genes.

1. Gamma-Glutamylcyclotransferase
   5-L-Glutamyl-L-Alanine [extracellular space] => L-Alanine [cytosol] + 5-Oxoprolinate [cytosol]
   Genes: GGCT

2. Gamma-Glutamylcysteine Synthetase, EC 6.3.2.2
   ATP + L-Glutamate + L-Cysteine => H+ + ADP + Orthophosphate + Gamma-L-Glutamyl-L-Cysteine  (cytosol)
   Genes: (GCLC) and (GCLM)

3. Glutathione Synthetase, EC 6.3.2.3
   ATP + Glycine + Gamma-L-Glutamyl-L-Cysteine => H+ + ADP + Orthophosphate + Reduced Glutathione  (cytosol)
   Genes: GSS

4. Glutathione Peroxidase
   Hydrogen Peroxide + 2 Reduced Glutathione => 2 H2O + Glutathione Disulfide (Oxidized Glutathione)  (cytosol)
   Genes: (PRDX2) or (PRDX1) or (GPX2) or (GPX1) or (PRDX1) or (GPX1) or (PRDX1) or (PRDX2) or (GPX4) or (PRDX2)

5. Glutathione:NAD+ Oxidoreductase
   NAD+ + 2 Reduced Glutathione <=> H+ + NADH + Glutathione Disulfide (Oxidized Glutathione)  (cytosol)
   Genes: GSR

6. Glutathione Peroxidase, Mitochondria, EC 1.11.1.9
   Hydrogen Peroxide + 2 Reduced Glutathione => 2 H2O + Glutathione Disulfide (Oxidized Glutathione)  (mitochondrion)
   Genes: (PRDX3) or (PRDX3) or (GPX4) or (GPX1)

Genes: GGCT, GCLC, GCLM, PRDX2, PRDX1, GPX2, GPX1, GPX4, PRDX3, GSS, GSR